A KEGG organism pathway
Organism: Klebsiella pneumoniae subsp. pneumoniae KPNIH29 (Prokaryotes > Bacteria > Enterobacteria > Klebsiella)
Genes are placed on KEGG's reference pathway by orthology. The organism may not use every step.

Reaction sequence 1
Step 1: D-Glucose 1-phosphate => dTDP-glucose. dTTP + D-Glucose 1-phosphate <=> Diphosphate + dTDP-glucose (R02328, EC 2.7.7.24). Catalysed by glucose-1-phosphate thymidylyltransferase: KPNIH29_17765, KPNIH29_00700.
Step 2: dTDP-glucose => dTDP-4-oxo-6-deoxy-D-glucose. dTDP-glucose <=> dTDP-4-oxo-6-deoxy-D-glucose + H2O (R06513, EC 4.2.1.46). Catalysed by dTDP-glucose 4,6-dehydratase: KPNIH29_17770, KPNIH29_27440, KPNIH29_00695.
Step 3: dTDP-4-oxo-6-deoxy-D-glucose <=> dTDP-4-dehydro-beta-L-rhamnose (R06514, EC 5.1.3.13). Catalysed by dTDP-4-dehydrorhamnose 3,5-epimerase: KPNIH29_17755.
Step 4: dTDP-4-dehydro-beta-L-rhamnose => dTDP-L-rhamnose. dTDP-L-rhamnose + NADP+ <=> dTDP-4-dehydro-beta-L-rhamnose + NADPH + H+ (R02777, EC 1.1.1.133). Catalysed by dTDP-4-dehydrorhamnose reductase: KPNIH29_17760.

Reaction sequence 2
Step 1: D-Glucose 1-phosphate => dTDP-glucose. Reaction R02328 (KPNIH29_17765, KPNIH29_00700), as in step 1 of reaction sequence 1.
Step 2: dTDP-glucose => dTDP-4-oxo-6-deoxy-D-glucose. Reaction R06513 (KPNIH29_17770, KPNIH29_27440, KPNIH29_00695), as in step 2 of reaction sequence 1.
Step 3: dTDP-4-oxo-6-deoxy-D-glucose => dTDP-4-amino-4,6-dideoxy-D-galactose. dTDP-4-amino-4,6-dideoxy-D-galactose + 2-Oxoglutarate <=> dTDP-4-oxo-6-deoxy-D-glucose + L-Glutamate (R04438, EC 2.6.1.59). Catalysed by dTDP-4-amino-4,6-dideoxygalactose transaminase: KPNIH29_00710.
Step 4: dTDP-4-amino-4,6-dideoxy-D-galactose => dTDP-4-acetamido-4,6-dideoxy-alpha-D-galactose. Acetyl-CoA + dTDP-4-amino-4,6-dideoxy-D-galactose <=> CoA + dTDP-4-acetamido-4,6-dideoxy-alpha-D-galactose (R10142, EC 2.3.1.210). Catalysed by dTDP-4-amino-4,6-dideoxy-D-galactose acyltransferase: KPNIH29_00705.

Reaction sequence 3
Step 1: UDP-N-acetyl-alpha-D-glucosamine <=> UDP-N-acetyl-D-mannosamine (R00420, EC 5.1.3.14). Catalysed by UDP-N-acetylglucosamine 2-epimerase (non-hydrolysing): KPNIH29_00685.
Step 2: UDP-N-acetyl-D-mannosamine => UDP-N-acetyl-D-mannosaminouronate. UDP-N-acetyl-D-mannosamine + 2 NAD+ + H2O <=> UDP-N-acetyl-D-mannosaminouronate + 2 NADH + 2 H+ (R03317, EC 1.1.1.336). Catalysed by UDP-N-acetyl-D-mannosaminuronic acid dehydrogenase: wecC (KPNIH29_00690).

Further reactions
  UDP-glucose => UDP-glucuronate. UDP-glucose + H2O + 2 NAD+ <=> UDP-glucuronate + 2 NADH + 2 H+ (R00286, EC 1.1.1.22). Catalysed by UDPglucose 6-dehydrogenase: KPNIH29_17750.
  D-Mannose 1-phosphate <=> GDP-mannose. GTP + D-Mannose 1-phosphate <=> Diphosphate + GDP-mannose (R00885, EC 2.7.7.13). Catalysed by mannose-1-phosphate guanylyltransferase: cpsB (KPNIH29_17780).
  D-Glucose 1-phosphate <=> UDP-glucose. UTP + D-Glucose 1-phosphate <=> Diphosphate + UDP-glucose (R00289, EC 2.7.7.9). Catalysed by UTP--glucose-1-phosphate uridylyltransferase: KPNIH29_15975, KPNIH29_17855.
  N-Acetyl-alpha-D-glucosamine 1-phosphate => UDP-N-acetyl-alpha-D-glucosamine. UTP + N-Acetyl-alpha-D-glucosamine 1-phosphate <=> Diphosphate + UDP-N-acetyl-alpha-D-glucosamine (R00416, EC 2.7.7.23). Catalysed by bifunctional UDP-N-acetylglucosamine pyrophosphorylase / glucosamine-1-phosphate N-acetyltransferase: glmU (KPNIH29_26320).

Other genes on the map
  KPNIH29_08200: UDP-galactose-4-epimerase [K01784; EC 5.1.3.2]
  KPNIH29_17705: UDP-galactopyranose mutase [K01854; EC 5.4.99.9]
  KPNIH29_17735: protein CapI [K08679; EC 5.1.3.6]
  KPNIH29_12015: mannose-6-phosphate isomerase [K01809; EC 5.3.1.8]
  KPNIH29_17775: phosphomannomutase [K01840; EC 5.4.2.8]

Compounds on the reference map, across all species
UDP-glucose; UDP-N-acetyl-alpha-D-glucosamine; UDP-alpha-D-galactose; D-Fructose 6-phosphate; GDP-mannose; D-Glucose 1-phosphate; CMP-N-acetylneuraminate; UDP-glucuronate; UDP-N-acetyl-D-galactosamine; N-Acetylneuraminate; D-Mannose 6-phosphate; GDP-L-fucose; CDP-glucose; UDP-D-galacturonate; D-Mannose 1-phosphate; N-Acetyl-D-mannosamine; dTDP-4-dehydro-beta-L-rhamnose; dTDP-glucose; UDP-N-acetyl-D-mannosamine; CDP-4-dehydro-6-deoxy-D-glucose; GDP-4-dehydro-6-deoxy-D-mannose; CDP-abequose; UDP-L-iduronate; GDP-6-deoxy-D-talose; GDP-6-deoxy-D-mannose; dTDP-6-deoxy-beta-L-talose; dTDP-L-rhamnose; CDP-3,6-dideoxy-D-glucose; CDP-3,6-dideoxy-D-mannose; UDP-alpha-D-galactofuranose; dTDP-4-amino-4,6-dideoxy-D-glucose; CDP-4-dehydro-3,6-dideoxy-D-glucose; dTDP-4-amino-4,6-dideoxy-D-galactose; N-Acetyl-alpha-D-glucosamine 1-phosphate; UDP-N-acetyl-2-amino-2-deoxy-D-glucuronate; UDP-2-acetamido-4-dehydro-2,6-dideoxyglucose; UDP-2-acetamido-4-amino-2,4,6-trideoxy-alpha-D-glucose; dTDP-4-acetamido-4,6-dideoxy-D-glucose; UDP-N-acetyl-D-mannosaminouronate; dTDP-D-fucose; dTDP-4-oxo-6-deoxy-D-glucose; dTDP-3-oxo-6-deoxy-D-glucose; dTDP-3-amino-3,6-dideoxy-D-glucose; UDP-N-acetyl-D-galactosaminuronic acid; CDP-4-dehydro-3,6-dideoxy-D-glucose epimer; CDP-ascarylose; UDP-2,3-diacetamido-2,3-dideoxy-alpha-D-glucuronate; UDP-2,3-diacetamido-2,3-dideoxy-alpha-D-mannuronate; UDP-2-acetamido-2,6-dideoxy-beta-L-arabino-hexos-4-ulose; dTDP-3-amino-3,6-dideoxy-alpha-D-galactopyranose; dTDP-3-dehydro-6-deoxy-alpha-D-galactopyranose; UDP-4-amino-4,6-dideoxy-N-acetyl-beta-L-altrosamine; UDP-2,4-bis(acetamido)-2,4,6-trideoxy-beta-L-altropyranose; 2,4-Bis(acetamido)-2,4,6-trideoxy-beta-L-altropyranose; Pseudaminic acid; CMP-pseudaminic acid; dTDP-3-acetamido-3,6-dideoxy-alpha-D-galactopyranose; UDP-2-acetamido-3-amino-2,3-dideoxy-alpha-D-glucuronate; UDP-2-acetamido-2-deoxy-alpha-D-ribo-hex-3-uluronate; dTDP-4-acetamido-4,6-dideoxy-alpha-D-galactose; GDP-4-dehydro-3,6-dideoxy-alpha-D-mannose; GDP-beta-L-colitose; GDP-4-amino-4,6-dideoxy-alpha-D-mannose; GDP-4-acetamido-4,6-dideoxy-alpha-D-mannose; dTDP-alpha-D-fucofuranose; UDP-2-acetamido-2,6-dideoxy-beta-L-talose; UDP-2-acetamido-2,6-dideoxy-beta-L-lyxo-4-hexulose; UDP-N-acetyl-beta-L-fucosamine; UDP-2-acetamido-2-deoxy-alpha-D-galacturonamide; UDP-2,3-dideoxy-2-acetamido-3-acetamidino-alpha-D-mannuronic acid; UDP-2-acetamido-4-(D-alanylamino)-2,4,6-trideoxy-alpha-D-glucopyranose; UDP-2-acetamido-4-(D-alanylamino)-2,4,6-trideoxy-alpha-D-mannopyranose; 2-Acetamido-4-(D-alanylamino)-2,4,6-trideoxy-D-mannopyranose; 5-N-Acetyl-7-N-(D-alanyl)-legionaminic acid; CMP-5-N-acetyl-7-N-(D-alanyl)-legionaminic acid; UDP-2,4-diacetamido-2,4,6-trideoxy-beta-L-idose; UDP-2,4-diacetamido-2,4,6-trideoxy-beta-L-gulose; 2,4-Diacetamido-2,4,6-trideoxy-beta-L-gulose; 5,7-Diacetamido-3,5,7,9-tetradeoxy-L-glycero-D-galacto-non-2-ulosonic acid; CMP-5,7-diacetamido-3,5,7,9-tetradeoxy-L-glycero-D-galacto-non-2-ulosonic acid; dTDP-3-acetamido-3,6-dideoxy-alpha-D-glucose; UDP-2-acetamido-2,6-dideoxy-beta-L-mannose; UDP-2-acetamido-2,6-dideoxy-beta-L-glucose; UDP-2-acetamido-2,6-dideoxy-alpha-D-galactose; UDP-2-acetamido-2,6-dideoxy-alpha-D-glucose; UDP-2,6-dideoxy-2-acetamidino-beta-L-galactose; UDP-4-amino-4,6-dideoxy-N-acetyl-beta-L-idosamine; GDP-N-formyl-alpha-D-perosamine; UDP-2-acetamido-4-amino-2,4,6-trideoxy-D-galactose; UDP-2-acetamido-2-deoxy-L-altruronic acid

This pathway is O-Antigen nucleotide sugar biosynthesis - Klebsiella pneumoniae subsp. pneumoniae KPNIH29.
KEGG pathway kpv00541
Class: Metabolism > Glycan biosynthesis and metabolism

The O-antigen is a repetitive glycan polymer with a repeat unit of two to six sugar residues, and comprises the outermost and immunogenic domain of the lipopolysaccharide (map00540). Most of the sugar residues are derived from nucleotide sugars and the genes for their biosynthesis seem to be well conserved among Gram-negative bacterial species. They include UDP-sugars synthesized from Glc-1P via UDP-Glc or from GlcNAc-1P via UDP-GlcNAc, GDP-sugars synthesized from Fru-6P via GDP-Man, and dTDP-sugars and CDP-sugars synthesized from Glc-1P via dTDP-Glc and CDP-Glc, respectively. CMP-sugars are also synthesized from UDP-GlcNAc. The O-antigen nucleotide sugar biosynthesis genes often form gene clusters with glycosyltransferase genes and other processing genes such as for translocation and polymerization.

Modules complete in this genome
  CMP-KDO biosynthesis, ribulose-5P => CMP-KDO (M00063)
  ADP-LDmanHep biosynthesis, sedoheptulose-7P => ADP-LDmanHep (M00064)
  Und-P-alpha-L-Ara4N biosynthesis, UDP-Glc => UDP-L-Ara4FN => Und-P-alpha-L-Ara4N (M00761)
  dTDP-L-Rha biosynthesis, Glc-1P => dTDP-L-Rha (M00793)
  UDP-ManNAcA biosynthesis, UDP-GlcNAc => UDP-ManNAcA (M01014)
  dTDP-D-Fuc4NAc biosynthesis, Glc-1P => dTDP-D-Fuc4NAc (M01025)

Related pathways
  Amino sugar and nucleotide sugar metabolism
